One subsystem of Clostridium sp. L2-50 (cgj-tang/MAMBO_MCMC_run), a genome-scale metabolic model of Clostridium sp.: 3 reactions and 8 genes.
The model file names no subsystems; reactions are grouped by the subsystem or pathway that their identifiers have in BiGG, VMH, KEGG or MetaCyc, so a group may be only a fragment of its pathway.

reaction | equation | compartment | EC | gene rule | PMID
2-Acetolactate pyruvate-lyase (carboxylating) | (S)-2-Acetolactate + Thiamine diphosphate <=> Hydroxy ethyl Thiamin diphosphate + pyruvate | cytosol | 2.2.1.6 | (411489.7.peg.2455 [g23] and 411489.7.peg.823 [g24]) or (411489.7.peg.834 [g25] and 411489.7.peg.835 [g26]) | -
Pyridoxine biosynthesis glutamine amidotransferase | Glyceraldehyde 3-phosphate + L-glutamine + D-ribulose 5-phosphate(2-) => L-glutamate(1-) + 3 H2O + H+ + phosphate + Pyridoxal 5'-phosphate | cytosol | 2.4.2.- | 0000000.0.peg.2333 [g375] and 0000000.0.peg.2334 [g376] | -
ornithine transacetylase | N(2)-acetyl-L-ornithine + L-glutamate(1-) <=> N-acetyl-L-glutamate(2-) + Ornithine | cytosol | 2.3.1.35 | 411489.7.peg.1138 [g21] or 411489.7.peg.245 [g22] | -

Subsystem: Amino Acid Metabolism